Pathway: Butanoate metabolism - Halomonas sp. TD01
KEGG pathway hbp00650
Organism: Halomonas sp. TD01 (Prokaryotes > Bacteria > other Gammaproteobacteria > Halomonas)
Derived from the reference map by orthology, which does not show that the pathway is active here.
Class: Metabolism > Carbohydrate metabolism

## GABA (gamma-Aminobutyrate) shunt (module M00027, complete in this genome)
1) L-Glutamate => 4-Aminobutanoate. L-Glutamate <=> 4-Aminobutanoate + CO2 (R00261, EC 4.1.1.15). Catalysed by glutamate decarboxylase: HPTD01_1255.
2) 4-Aminobutanoate <=> Succinate semialdehyde. 4-Aminobutanoate + 2-Oxoglutarate <=> Succinate semialdehyde + L-Glutamate (R01648, EC 2.6.1.19). Catalysed by 4-aminobutyrate aminotransferase / (S)-3-amino-2-methylpropionate transaminase / 5-aminovalerate transaminase: HPTD01_1598, HPTD01_443; 5-aminovalerate/4-aminobutyrate aminotransferase: HPTD01_2521.
3) Succinate semialdehyde => Succinate. Succinate semialdehyde + NAD+ + H2O <=> Succinate + NADH + H+ (R00713, EC 1.2.1.16). Catalysed by succinate-semialdehyde dehydrogenase / glutarate-semialdehyde dehydrogenase: HPTD01_1597, HPTD01_2156, HPTD01_2520, HPTD01_2890, HPTD01_2928. Alternatively: Succinate semialdehyde + NADP+ + H2O <=> Succinate + NADPH + H+ (R00714, EC 1.2.1.16, 1.2.1.79). Catalysed by succinate-semialdehyde dehydrogenase / glutarate-semialdehyde dehydrogenase: HPTD01_1597, HPTD01_2156, HPTD01_2520, HPTD01_2890, HPTD01_2928.

## Ketone body biosynthesis, acetyl-CoA => acetoacetate/3-hydroxybutyrate/acetone (module M00088, partly present)
1) Acetyl-CoA <=> Acetoacetyl-CoA. 2 Acetyl-CoA <=> CoA + Acetoacetyl-CoA (R00238, EC 2.3.1.9). Catalysed by acetyl-CoA C-acetyltransferase: HPTD01_3675, HPTD01_3693, HPTD01_792.
2) Acetoacetyl-CoA + Acetyl-CoA => (S)-3-Hydroxy-3-methylglutaryl-CoA. Reaction R01978. No gene is listed for this step.
3) (S)-3-Hydroxy-3-methylglutaryl-CoA => Acetoacetate + Acetyl-CoA. (S)-3-Hydroxy-3-methylglutaryl-CoA <=> Acetyl-CoA + Acetoacetate (R01360, EC 4.1.3.4). Catalysed by hydroxymethylglutaryl-CoA lyase: HPTD01_2764.
4) Acetoacetate <=> (R)-3-Hydroxybutanoate. (R)-3-Hydroxybutanoate + NAD+ <=> Acetoacetate + NADH + H+ (R01361, EC 1.1.1.30). Catalysed by 3-hydroxybutyrate dehydrogenase: HPTD01_3073.
5) From the product of step 3: Acetoacetate => Acetone. Reaction R01366. No gene is listed for this step.

## Further reactions
* Acetoacetate <=> Acetoacetyl-CoA. Succinyl-CoA + Acetoacetate <=> Succinate + Acetoacetyl-CoA (R00410, EC 2.8.3.5). Catalysed by 3-oxoacid CoA-transferase subunit A: HPTD01_3068; 3-oxoacid CoA-transferase subunit B: HPTD01_3069, HPTD01_882.
* Acetoacetyl-CoA <=> Acetoacetate. Acetoacetyl-CoA + Acetate <=> Acetoacetate + Acetyl-CoA (R01359, EC 2.8.3.8). Catalysed by acetate CoA/acetoacetate CoA-transferase alpha subunit: HPTD01_881.
* Succinate <=> Fumarate. Quinone + Succinate <=> Hydroquinone + Fumarate (R02164, EC 1.3.5.1). Catalysed by succinate dehydrogenase flavoprotein subunit: HPTD01_91; succinate dehydrogenase iron-sulfur subunit: HPTD01_90; succinate dehydrogenase cytochrome b subunit: HPTD01_93; succinate dehydrogenase membrane anchor subunit: HPTD01_92; succinate dehydrogenase flavoprotein subunit: HPTD01_2878; succinate dehydrogenase iron-sulfur subunit: HPTD01_2879; succinate dehydrogenase subunit C: HPTD01_2880; succinate dehydrogenase subunit D: HPTD01_2881.
* (R)-Malate <=> Pyruvate. (R)-Malate + NAD+ <=> Pyruvate + CO2 + NADH + H+ (R00215, EC 1.1.1.83). Catalysed by tartrate dehydrogenase/decarboxylase / D-malate dehydrogenase: HPTD01_2301.
* Pyruvate => (S)-2-Acetolactate. (S)-2-Acetolactate + CO2 <=> 2 Pyruvate (R00226, EC 2.2.1.6). Catalysed by acetolactate synthase I/II/III large subunit: HPTD01_1679, HPTD01_1767; acetolactate synthase I/III small subunit: HPTD01_1768.
* (R)-Acetoin <=> (R,R)-Butane-2,3-diol. (R,R)-Butane-2,3-diol + NAD+ <=> (R)-Acetoin + NADH + H+ (R02946, EC 1.1.1.4). Catalysed by (R,R)-butanediol dehydrogenase / meso-butanediol dehydrogenase / diacetyl reductase: HPTD01_3456; alcohol / (R,R)-butanediol / aldehyde dehydrogenase: HPTD01_206.
* Diacetyl => (R)-Acetoin. (R)-Acetoin + NAD+ <=> Diacetyl + NADH + H+ (R02855, EC 1.1.1.303). Catalysed by (R,R)-butanediol dehydrogenase / meso-butanediol dehydrogenase / diacetyl reductase: HPTD01_3456.
* Butanal => Butanoyl-CoA. Butanal + CoA + NAD+ <=> Butanoyl-CoA + NADH + H+ (R01172, EC 1.2.1.10). Catalysed by acetaldehyde dehydrogenase: HPTD01_723.
* Crotonoyl-CoA => Butanoyl-CoA. Butanoyl-CoA + NAD+ <=> Crotonoyl-CoA + NADH + H+ (R01171, EC 1.3.1.44). Catalysed by enoyl-[acyl-carrier protein] reductase / trans-2-enoyl-CoA reductase (NAD+): HPTD01_2186.
* Butanoyl-CoA <=> Butanoic acid. Butanoyl-CoA + Acetate <=> Butanoic acid + Acetyl-CoA (R01179, EC 2.8.3.8). Catalysed by acetate CoA/acetoacetate CoA-transferase alpha subunit: HPTD01_881.
* Crotonoyl-CoA <=> (S)-3-Hydroxybutanoyl-CoA. (S)-3-Hydroxybutanoyl-CoA <=> Crotonoyl-CoA + H2O (R03026, EC 4.2.1.150, 4.2.1.17). Catalysed by enoyl-CoA hydratase: HPTD01_1437; short-chain-enoyl-CoA hydratase: HPTD01_155; 3-hydroxyacyl-CoA dehydrogenase / enoyl-CoA hydratase / 3-hydroxybutyryl-CoA epimerase / enoyl-CoA isomerase: HPTD01_3666.
* (S)-3-Hydroxybutanoyl-CoA <=> Acetoacetyl-CoA. (S)-3-Hydroxybutanoyl-CoA + NAD+ <=> Acetoacetyl-CoA + NADH + H+ (R01975, EC 1.1.1.35). Catalysed by 3-hydroxyacyl-CoA dehydrogenase / enoyl-CoA hydratase / 3-hydroxybutyryl-CoA epimerase / enoyl-CoA isomerase: HPTD01_3666.
* (S)-3-Hydroxybutanoyl-CoA <=> Acetoacetyl-CoA. (S)-3-Hydroxybutanoyl-CoA + NADP+ <=> Acetoacetyl-CoA + NADPH + H+ (R01976, EC 1.1.1.157). Catalysed by 3-hydroxybutyryl-CoA dehydrogenase: HPTD01_1435, HPTD01_156.
* (S)-3-Hydroxybutanoyl-CoA <=> (R)-3-Hydroxybutanoyl-CoA (R03276, EC 5.1.2.3). Catalysed by 3-hydroxyacyl-CoA dehydrogenase / enoyl-CoA hydratase / 3-hydroxybutyryl-CoA epimerase / enoyl-CoA isomerase: HPTD01_3666.
* (R)-3-Hydroxybutanoyl-CoA <=> Poly-beta-hydroxybutyrate. n (R)-3-Hydroxybutanoyl-CoA <=> Poly-beta-hydroxybutyrate + n CoA (R04254, EC 2.3.1.304). Catalysed by poly[(R)-3-hydroxyalkanoate] polymerase subunit PhaC: HPTD01_3821.
* Glutaconyl-1-CoA => Crotonoyl-CoA. Glutaconyl-1-CoA <=> Crotonoyl-CoA + CO2 (R03028, EC 1.3.8.6, 7.2.4.5). Catalysed by carboxybiotin decarboxylase: HPTD01_410.
* meso-2,3-Butanediol <=> (S)-Acetoin. meso-2,3-Butanediol + NAD+ <=> (S)-Acetoin + NADH + H+ (R10504, EC 1.1.1.-). Catalysed by (R,R)-butanediol dehydrogenase / meso-butanediol dehydrogenase / diacetyl reductase: HPTD01_3456.

## Modules complete in this genome
* GABA (gamma-Aminobutyrate) shunt (M00027)
